Path2Models BMID000000140452: Nitrogen metabolism
Organism: Salmonella agona (strain SL483)
21 reactions and 35 genes.
The model assigns no subsystems; reactions are grouped by the KEGG pathway of their KEGG reaction, so a group may be only a fragment of its pathway. Arrows are two-way because the pipeline did not curate directions.

reaction | equation | compartment | EC | gene rule | PMID
MNXR32767_i: L-Glutamate:ammonia ligase (ADP-forming) | H(+) + L-glutamine zwitterion + ADP + phosphate ⇌ NH4(+) + ATP + L-glutamate | intracellular | 6.3.1.2 | SeAg_B4239 or SeAg_B1645 or MetaCyc_GH9O_4960_MONOMER | -
MNXR31609_i: L-Glutamate:NADP+ oxidoreductase (transaminating) | H(+) + 2-oxoglutarate + L-glutamine zwitterion + NADPH ⇌ NADP(+) + 2 L-glutamate | intracellular | 1.4.1.13 | SeAg_B3522 or SeAg_B1004 or SeAg_B1339 or SeAg_B1876 or SeAg_B0727 or MetaCyc_GH9O_4143_MONOMER or MetaCyc_GH9O_4144_MONOMER | -
MNXR31608_i: L-glutamate:NAD+ oxidoreductase (transaminating) | H(+) + NADH(2-) + 2-oxoglutarate + L-glutamine zwitterion ⇌ NAD(+) + 2 L-glutamate | intracellular | 1.4.1.14 | SeAg_B3522 or SeAg_B1004 or SeAg_B1339 or SeAg_B1876 or SeAg_B0727 or MetaCyc_GH9O_4143_MONOMER or MetaCyc_GH9O_4144_MONOMER | -
MNXR32818_i: L-glutamate:NAD+ oxidoreductase (deaminating) | H2O + NAD(+) + L-glutamate ⇌ H(+) + NADH(2-) + NH4(+) + 2-oxoglutarate | intracellular | 1.4.1.2, 1.4.1.3, 1.4.1.4 | SeAg_B1339 or SeAg_B1876 or SeAg_B1004 or SeAg_B3522 or MetaCyc_GH9O_2041_MONOMER | -
MNXR33333_i: L-Glutamate:NADP+ oxidoreductase (deaminating) | H2O + NADP(+) + L-glutamate ⇌ H(+) + NH4(+) + 2-oxoglutarate + NADPH | intracellular | 1.4.1.13, 1.4.1.2, 1.4.1.3, 1.4.1.4 | SeAg_B1339 or SeAg_B1876 or SeAg_B1004 or SeAg_B3522 or MetaCyc_GH9O_2041_MONOMER or MetaCyc_GH9O_4143_MONOMER or MetaCyc_GH9O_4144_MONOMER | -
MNXR35431_i: L-glutamate:ferredoxin oxidoreductase (transaminating) | 2 H(+) + 2 reduced ferredoxin + 2-oxoglutarate + L-glutamine zwitterion ⇌ 2 oxidized ferredoxin + 2 L-glutamate | intracellular | 1.4.7.1 | MetaCyc_GH9O_4143_MONOMER or MetaCyc_GH9O_4144_MONOMER | -
MNXR7602_i: nitrite:ferredoxin oxidoreductase | nitrite + 2 oxidized ferredoxin + H2O ⇌ 2 reduced ferredoxin + nitrate | intracellular | 1.7.7.2 | SeAg_B1376 or SeAg_B1377 or SeAg_B1378 or SeAg_B1379 or SeAg_B1581 or SeAg_B1582 or SeAg_B1583 or SeAg_B1584 or SeAg_B2391 or SeAg_B2394 or MetaCyc_GH9O_731_MONOMER | -
MNXR56267_i: reduced ferredoxin:dinitrogen oxidoreductase (ATP-hydrolysing) | 8 H(+) + 8 reduced ferredoxin + 16 H2O + 16 ATP + dinitrogen ⇌ 2 NH4(+) + 8 oxidized ferredoxin + 16 ADP + 16 phosphate + H2 | intracellular | 1.18.6.1 | SeAg_B0741 | -
MNXR56716_i: Ammonia:ferredoxin oxidoreductase | 7 H(+) + nitrite + 6 reduced ferredoxin ⇌ NH4(+) + 6 oxidized ferredoxin + 2 H2O | intracellular | 1.7.7.1 | SeAg_B3671 or SeAg_B3673 or SeAg_B4536 | -
MNXR16264_i: ammonia:ferricytochrome-c oxidoreductase | 6 H(+) + nitrite + 6 ferrocytochrome c ⇌ NH4(+) + 2 H2O + 6 ferricytochrome c | intracellular | 1.7.2.2 | SeAg_B4536 or SeAg_B3671 or SeAg_B3673 | -
MNXR55793_i: NIRBD-RXN.c | 5 H(+) + 3 NADH(2-) + nitrite ⇌ NH4(+) + 2 H2O + 3 NAD(+) | intracellular | 1.6.6.-, 1.7.1.4 | SeAg_B3671 or SeAg_B3673 or SeAg_B4536 | -
MNXR10236_i: nitrite:NAD+ oxidoreductase | H(+) + NADH(2-) + nitrate ⇌ nitrite + H2O + NAD(+) | intracellular | 1.17.3.2, 1.7.1.1, 1.7.1.2 | SeAg_B1376 or SeAg_B1377 or SeAg_B1378 or SeAg_B1379 or SeAg_B1581 or SeAg_B1582 or SeAg_B1583 or SeAg_B1584 or SeAg_B2391 or SeAg_B2394 or MetaCyc_GH9O_731_MONOMER | -
MNXR7368_i: ammonia:NAD+ oxidoreductase | 2 H(+) + NADH(2-) + hydroxylamine ⇌ NH4(+) + H2O + NAD(+) | intracellular | 1.7.1.10, 1.7.99.1 | MetaCyc_GH9O_2584_MONOMER | -
MNXR55794_i: Nitrite reductase (NAD(P)H) | 5 H(+) + nitrite + 3 NADPH ⇌ NH4(+) + 2 H2O + 3 NADP(+) | intracellular | 1.7.1.4 | SeAg_B3671 or SeAg_B3673 or SeAg_B4536 or MetaCyc_GH9O_4314_MONOMER | -
MNXR6576_i: nitrite:NADP+ oxidoreductase | H(+) + nitrate + NADPH ⇌ nitrite + H2O + NADP(+) | intracellular | 1.7.1.1, 1.7.1.2, 1.7.1.3 | SeAg_B1376 or SeAg_B1377 or SeAg_B1378 or SeAg_B1379 or SeAg_B1581 or SeAg_B1582 or SeAg_B1583 or SeAg_B1584 or SeAg_B2391 or SeAg_B2394 or MetaCyc_GH9O_731_MONOMER | -
MNXR9366_i: nitrous-oxide:NADP+ oxidoreductase | H2O + NADP(+) + dinitrogen oxide ⇌ H(+) + 2 nitric oxide + NADPH | intracellular | 1.7.1.14, 1.7.2.5 | MetaCyc_GH9O_3524_MONOMER | -
MNXR56726_i: nitrite:acceptor oxidoreductase | nitrite + H2O + an oxidized electron acceptor ⇌ nitrate + AH2 | intracellular | 1.7.99.4 | SeAg_B1376 or SeAg_B1377 or SeAg_B1378 or SeAg_B1379 or SeAg_B1581 or SeAg_B1582 or SeAg_B1583 or SeAg_B1584 or SeAg_B2391 or SeAg_B2394 or MetaCyc_GH9O_731_MONOMER | -
MNXR59798_i: Reduced flavodoxin:dinitrogen oxidoreductase (ATP-hydrolysing) | H2O + ATP + 6 a reduced flavodoxin + dinitrogen ⇌ 2 NH4(+) + 6 an oxidized flavodoxin + ADP + phosphate | intracellular | 1.19.6.1 | SeAg_B0741 | -
MNXR6370_i: Carbon-dioxide:ammonia ligase (ADP-forming,carbamate-phosphorylating) | 3 H(+) + carbamoyl phosphate(2-) + 2 ADP + phosphate ⇌ CO(2) + NH4(+) + H2O + 2 ATP | intracellular | 6.3.4.16 | SeAg_B0578 or SeAg_B4750 or MetaCyc_GH9O_81_MONOMER or MetaCyc_GH9O_82_MONOMER | -
MNXR2856_i: carbonate hydro-lyase (carbon-dioxide-forming) | H(+) + bicarbonate ⇌ CO(2) + H2O | intracellular | 1.6.5.4, 4.2.1.1 | SeAg_B0203 or MetaCyc_GH9O_209_MONOMER | -
MNXR5992_i: ATP:carbamate phosphotransferase | ATP + carbamate ⇌ carbamoyl phosphate(2-) + ADP | intracellular | 2.7.2.2, 6.3.4.16 | SeAg_B0578 or SeAg_B4750 | -